Gut microbiome atlas model msp_1155: Exchange and demand reactions
Organism: Bifidobacterium angulatum (metagenomic species pangenome msp_1155)
138 reactions.

Boundary reactions, boundary, both ways: Cl-; Cu2+; Mg; Ca2+; H2O; H2; Fe2+; fe3; L-Alanine; L-Arginine; L-Asparagine; L-Aspartate; L-Cysteine; L-Glutamate; L-Glutamine; L-Histidine; L-Isoleucine; L-Leucine; L-Lysine; L-Methionine; L-Phenylalanine; L-Threonine; L-Tryptophan; L-Tyrosine; L-Valine; Glycine; L-Proline; Mn2+; Co2+; Folate; H+; Zn2+; L-Serine.

Boundary reactions, boundary, closed by default: Sulfate; NH3; O2; H2S; Amylotriose; BIOT; Cytidine; Cytosine; D-Alanine; Deoxyguanosine; Deoxyinosine; Deoxyuridine; D-Serine; GLUM; Glycerol; GSH; Guanine; Homocysteine; L-Inositol; Ornithine; PPi; XAN; 5'-Deoxyadenosine; Carnosine; Citrate; Cys-Gly; Glycolaldehyde; Maltohexaose; Methanol; N-Acetyl-D-glucosamine; PM; Putrescine; Sorbitol; Spermidine; Taurine; Thiamin; TRHL; Adenine; Nicotinamide; D-Glutamate; Nitrate; N-Acetyl-D-mannosamine; Siroheme; Menaquinone 7; 2-Demethylmenaquinone 8; Menaquinone 8; Ubiquinone-8; ABEE; Neu5Ac; Nicotinamide ribonucleotide; 1,2-Diacyl-sn-glycerol dioctadecanoyl; D-Mannose; D-Mannitol; L-Fucose; Arabinan; Amylose; Melitose; H2O2; NO; Sulfite.

Boundary reactions, boundary, leaves the system: Biomass; Butyrate; Ethanol; Formate; L-Lactate; Propionate; CO2; Acetate; Succinate; (S,S)-2,3-Butanediol; BDOH; Acetaldehyde; Choline; Acetoacetate; Formaldehyde; Fumarate; indol; Isovaleric acid.

Boundary reactions, boundary, enters the system: Phosphate; D-Glucose; Adenosine; AMP; Deoxyadenosine; Deoxycytidine; D-Ribose; Heme; HYXN; Inosine; LACT; L-Arabinose; Maltose; Niacin; Pyridoxal; Riboflavin; Sucrose; Thymidine; Thyminose; Uracil; Uridine; D-Arabinose; PAN; D-Fructose; beta D-Galactose; Starch; Melibiose.